One subsystem of model_Tgondii_diamond (BioSystemsUM/merlinv4_paper), a genome-scale metabolic model of Toxoplasma gondii ME49: 52 reactions and 5 genes.

- Benzo[a]pyrene-7,8-diol + Oxygen + H+ + NADPH <=> H2O + Benzo[a]pyrene-7,8-dihydrodiol-9,10-oxide + NADP+ in the inside. Benzo[a]pyrene-7,8-diol + NADPH + Oxygen + H+ <=> Benzo[a]pyrene-7,8-dihydrodiol-9,10-oxide + NADP+ + H2O (EC 1.14.14.1), encoded by TGME49_315770.
- H+ + NADH + Chloral hydrate <=> H2O + NAD+ + Trichloroethanol in the inside. Chloral hydrate + NADH + H+ <=> Trichloroethanol + NAD+ + H2O (EC 1.1.1.1), encoded by TGME49_311780.
- Glutathione + Bromobenzene-3,4-oxide <=> 3,4-Dihydro-3-hydroxy-4-S-glutathionyl bromobenzene in the inside. Bromobenzene-3,4-oxide + Glutathione <=> 3,4-Dihydro-3-hydroxy-4-S-glutathionyl bromobenzene (EC 2.5.1.18), encoded by TGME49_240560.
- Benzo[a]pyrene + Oxygen + H+ + NADPH <=> H2O + NADP+ + Benzo[a]pyrene-9,10-oxide in the inside. Benzo[a]pyrene + NADPH + Oxygen + H+ <=> Benzo[a]pyrene-9,10-oxide + NADP+ + H2O (EC 1.14.14.1), encoded by TGME49_315770.
- 1,1-Dichloroethylene epoxide + Glutathione <=> Hydrochloric acid + 2-(S-Glutathionyl)acetyl chloride in the inside. 1,1-Dichloroethylene epoxide + Glutathione <=> 2-(S-Glutathionyl)acetyl chloride + Hydrochloric acid (EC 2.5.1.18), encoded by TGME49_240560.
- Glutathione + 2-(S-Glutathionyl)acetyl chloride <=> 2-(S-Glutathionyl)acetyl glutathione + Hydrochloric acid in the inside. 2-(S-Glutathionyl)acetyl chloride + Glutathione <=> 2-(S-Glutathionyl)acetyl glutathione + Hydrochloric acid (EC 2.5.1.18), encoded by TGME49_240560.
- Chloroacetyl chloride + Glutathione <=> Hydrochloric acid + S-(2-Chloroacetyl)glutathione in the inside. Chloroacetyl chloride + Glutathione <=> S-(2-Chloroacetyl)glutathione + Hydrochloric acid (EC 2.5.1.18), encoded by TGME49_240560.
- Trichloroethene + Glutathione <=> S-(1,2-Dichlorovinyl)glutathione + Hydrochloric acid in the inside. Trichloroethene + Glutathione <=> S-(1,2-Dichlorovinyl)glutathione + Hydrochloric acid (EC 2.5.1.18), encoded by TGME49_240560.
- Oxygen + H+ + NADPH + 1-Nitronaphthalene <=> H2O + NADP+ + 1-Nitronaphthalene-5,6-oxide in the inside. 1-Nitronaphthalene + NADPH + Oxygen + H+ <=> 1-Nitronaphthalene-5,6-oxide + NADP+ + H2O (EC 1.14.14.1), encoded by TGME49_315770.
- 1-Nitronaphthalene-5,6-oxide + Glutathione <=> 1-Nitro-5-hydroxy-6-glutathionyl-5,6-dihydronaphthalene in the inside. 1-Nitronaphthalene-5,6-oxide + Glutathione <=> 1-Nitro-5-hydroxy-6-glutathionyl-5,6-dihydronaphthalene (EC 2.5.1.18), encoded by TGME49_240560.
- 1-Nitronaphthalene-5,6-oxide + Glutathione <=> 1-Nitro-5-glutathionyl-6-hydroxy-5,6-dihydronaphthalene in the inside. 1-Nitronaphthalene-5,6-oxide + Glutathione <=> 1-Nitro-5-glutathionyl-6-hydroxy-5,6-dihydronaphthalene (EC 2.5.1.18), encoded by TGME49_240560.
- Oxygen + H+ + NADPH + 9-Hydroxybenzo[a]pyrene <=> H2O + NADP+ + 9-Hydroxybenzo[a]pyrene-4,5-oxide in the inside. 9-Hydroxybenzo[a]pyrene + NADPH + Oxygen + H+ <=> 9-Hydroxybenzo[a]pyrene-4,5-oxide + NADP+ + H2O (EC 1.14.14.1), encoded by TGME49_315770.
- 2,2-Dichloroacetaldehyde + Glutathione <=> S-(2,2-Dichloro-1-hydroxy)ethyl glutathione in the inside. 2,2-Dichloroacetaldehyde + Glutathione <=> S-(2,2-Dichloro-1-hydroxy)ethyl glutathione (EC 2.5.1.18), encoded by TGME49_240560.
- Oxygen + H+ + NADPH + 1-Nitronaphthalene <=> H2O + 1-Nitronaphthalene-7,8-oxide + NADP+ in the inside. 1-Nitronaphthalene + NADPH + Oxygen + H+ <=> 1-Nitronaphthalene-7,8-oxide + NADP+ + H2O (EC 1.14.14.1), encoded by TGME49_315770.
- 1-Nitronaphthalene-7,8-oxide + Glutathione <=> 1-Nitro-7-glutathionyl-8-hydroxy-7,8-dihydronaphthalene in the inside. 1-Nitronaphthalene-7,8-oxide + Glutathione <=> 1-Nitro-7-glutathionyl-8-hydroxy-7,8-dihydronaphthalene (EC 2.5.1.18), encoded by TGME49_240560.
- 1-Nitronaphthalene-7,8-oxide + Glutathione <=> 1-Nitro-7-hydroxy-8-glutathionyl-7,8-dihydronaphthalene in the inside. 1-Nitronaphthalene-7,8-oxide + Glutathione <=> 1-Nitro-7-hydroxy-8-glutathionyl-7,8-dihydronaphthalene (EC 2.5.1.18), encoded by TGME49_240560.
- Oxygen + H+ + NADPH + 4-(N-Nitrosomethylamino)-1-(3-pyridyl)-1-butanone <=> H2O + 4-Hydroxy-4-(methylnitrosoamino)-1-(3-pyridinyl)-1-butanone + NADP+ in the inside. 4-(N-Nitrosomethylamino)-1-(3-pyridyl)-1-butanone + Oxygen + NADPH + H+ <=> 4-Hydroxy-4-(methylnitrosoamino)-1-(3-pyridinyl)-1-butanone + H2O + NADP+ (EC 1.14.14.1), encoded by TGME49_315770.
- 4-Hydroxy-4-(methylnitrosoamino)-1-(3-pyridinyl)-1-butanone <=> N-Nitrosomethanamine + 4-Oxo-1-(3-pyridyl)-1-butanone in the inside. 4-Hydroxy-4-(methylnitrosoamino)-1-(3-pyridinyl)-1-butanone <=> 4-Oxo-1-(3-pyridyl)-1-butanone + N-Nitrosomethanamine, no gene assigned.
- 1-(Methylnitrosoamino)-4-(3-pyridinyl)-1,4-butanediol <=> N-Nitrosomethanamine + 5-(3-Pyridyl)-2-hydroxytetrahydrofuran in the inside. 1-(Methylnitrosoamino)-4-(3-pyridinyl)-1,4-butanediol <=> 5-(3-Pyridyl)-2-hydroxytetrahydrofuran + N-Nitrosomethanamine, no gene assigned.
- Naphthalene + Oxygen + H+ + NADPH <=> H2O + (1R,2S)-Naphthalene 1,2-oxide + NADP+ in the inside. Naphthalene + NADPH + Oxygen + H+ <=> (1R,2S)-Naphthalene 1,2-oxide + NADP+ + H2O (EC 1.14.14.1), encoded by TGME49_315770.
- (1R,2S)-Naphthalene 1,2-oxide <=> 1-Naphthol in the inside. (1R,2S)-Naphthalene 1,2-oxide <=> 1-Naphthol, no gene assigned.
- (1S,2R)-Naphthalene 1,2-oxide <=> 1-Naphthol in the inside. (1S,2R)-Naphthalene 1,2-oxide <=> 1-Naphthol, no gene assigned.
- (1R,2S)-Naphthalene 1,2-oxide + Glutathione <=> (1R)-Hydroxy-(2R)-glutathionyl-1,2-dihydronaphthalene in the inside. (1R,2S)-Naphthalene 1,2-oxide + Glutathione <=> (1R)-Hydroxy-(2R)-glutathionyl-1,2-dihydronaphthalene (EC 2.5.1.18), encoded by TGME49_240560.
- (1R,2S)-Naphthalene 1,2-oxide <=> 2-Naphthol in the inside. (1R,2S)-Naphthalene 1,2-oxide <=> 2-Naphthol, no gene assigned.
- (1S,2R)-Naphthalene 1,2-oxide <=> 2-Naphthol in the inside. (1S,2R)-Naphthalene 1,2-oxide <=> 2-Naphthol, no gene assigned.
- Oxygen + H+ + Aflatoxin B1 + NADPH <=> H2O + NADP+ + Aflatoxin M1 in the inside. Aflatoxin B1 + Oxygen + NADPH + H+ <=> Aflatoxin M1 + H2O + NADP+ (EC 1.14.14.1), encoded by TGME49_315770.
- Oxygen + H+ + NADPH + Aflatoxin M1 <=> H2O + Aflatoxin-M1-8,9-epoxide + NADP+ in the inside. Aflatoxin M1 + Oxygen + NADPH + H+ <=> Aflatoxin-M1-8,9-epoxide + H2O + NADP+ (EC 1.14.14.1), encoded by TGME49_315770.
- Oxygen + H+ + NADPH + 4-(N-Nitrosomethylamino)-1-(3-pyridyl)-1-butanone <=> H2O + 4-[(Hydroxymethyl)nitrosoamino]-1-(3-pyridinyl)-1-butanone + NADP+ in the inside. 4-(N-Nitrosomethylamino)-1-(3-pyridyl)-1-butanone + Oxygen + NADPH + H+ <=> 4-[(Hydroxymethyl)nitrosoamino]-1-(3-pyridinyl)-1-butanone + H2O + NADP+ (EC 1.14.14.1), encoded by TGME49_315770.
- 4-[(Hydroxymethyl)nitrosoamino]-1-(3-pyridinyl)-1-butanone <=> Formaldehyde + 4-(Nitrosoamino)-1-(3-pyridinyl)-1-butanone in the inside. 4-[(Hydroxymethyl)nitrosoamino]-1-(3-pyridinyl)-1-butanone <=> 4-(Nitrosoamino)-1-(3-pyridinyl)-1-butanone + Formaldehyde, no gene assigned.
- alpha-[3-[(Hydroxymethyl)nitrosoamino]propyl]-3-pyridinemethanol <=> alpha-[3-(Nitrosoamino)propyl]-3-pyridinemethanol + Formaldehyde in the inside. alpha-[3-[(Hydroxymethyl)nitrosoamino]propyl]-3-pyridinemethanol <=> alpha-[3-(Nitrosoamino)propyl]-3-pyridinemethanol + Formaldehyde, no gene assigned.
- Bromobenzene-2,3-oxide + Glutathione <=> 2,3-Dihydro-2-S-glutathionyl-3-hydroxy bromobenzene in the inside. Bromobenzene-2,3-oxide + Glutathione <=> 2,3-Dihydro-2-S-glutathionyl-3-hydroxy bromobenzene (EC 2.5.1.18), encoded by TGME49_240560.
- Oxygen + H+ + Aflatoxin B1 + NADPH <=> H2O + NADP+ + Aflatoxin B1-exo-8,9-epoxide in the inside. Aflatoxin B1 + Oxygen + NADPH + H+ <=> Aflatoxin B1-exo-8,9-epoxide + H2O + NADP+ (EC 1.14.14.1), encoded by TGME49_315770.
- Glutathione + Aflatoxin B1-exo-8,9-epoxide <=> Aflatoxin B1exo-8,9-epoxide-GSH in the inside. Aflatoxin B1-exo-8,9-epoxide + Glutathione <=> Aflatoxin B1exo-8,9-epoxide-GSH (EC 2.5.1.18), encoded by TGME49_240560.
- Benzo[a]pyrene + Oxygen + H+ + NADPH <=> H2O + NADP+ + Benzo[a]pyrene-7,8-oxide in the inside. Benzo[a]pyrene + NADPH + Oxygen + H+ <=> Benzo[a]pyrene-7,8-oxide + NADP+ + H2O (EC 1.14.14.1), encoded by TGME49_315770.
- H+ + NADPH + 4-(N-Nitrosomethylamino)-1-(3-pyridyl)-1-butanone <=> NADP+ + 4-(Methylnitrosamino)-1-(3-pyridyl)-1-butanol in the inside. 4-(N-Nitrosomethylamino)-1-(3-pyridyl)-1-butanone + NADPH + H+ <=> 4-(Methylnitrosamino)-1-(3-pyridyl)-1-butanol + NADP+ (EC 1.1.1.184, 1.1.1.146, 1.3.1.20), encoded by TGME49_306450 or TGME49_290890.
- Oxygen + H+ + NADPH + 4-(Methylnitrosamino)-1-(3-pyridyl)-1-butanol <=> H2O + alpha-[3-[(Hydroxymethyl)nitrosoamino]propyl]-3-pyridinemethanol + NADP+ in the inside. 4-(Methylnitrosamino)-1-(3-pyridyl)-1-butanol + Oxygen + NADPH + H+ <=> alpha-[3-[(Hydroxymethyl)nitrosoamino]propyl]-3-pyridinemethanol + H2O + NADP+ (EC 1.14.14.1), encoded by TGME49_315770.
- Oxygen + H+ + NADPH + 4-(Methylnitrosamino)-1-(3-pyridyl)-1-butanol <=> H2O + NADP+ + 1-(Methylnitrosoamino)-4-(3-pyridinyl)-1,4-butanediol in the inside. 4-(Methylnitrosamino)-1-(3-pyridyl)-1-butanol + Oxygen + NADPH + H+ <=> 1-(Methylnitrosoamino)-4-(3-pyridinyl)-1,4-butanediol + H2O + NADP+ (EC 1.14.14.1), encoded by TGME49_315770.
- Oxygen + H+ + Aflatoxin B1 + NADPH <=> H2O + NADP+ + Aflatoxin B1-endo-8,9-epoxide in the inside. Aflatoxin B1 + Oxygen + NADPH + H+ <=> Aflatoxin B1-endo-8,9-epoxide + H2O + NADP+ (EC 1.14.14.1), encoded by TGME49_315770.
- Naphthalene + Oxygen + H+ + NADPH <=> H2O + (1S,2R)-Naphthalene 1,2-oxide + NADP+ in the inside. Naphthalene + NADPH + Oxygen + H+ <=> (1S,2R)-Naphthalene 1,2-oxide + NADP+ + H2O (EC 1.14.14.1), encoded by TGME49_315770.
- (1S,2R)-Naphthalene 1,2-oxide + Glutathione <=> (1R)-Glutathionyl-(2R)-hydroxy-1,2-dihydronaphthalene in the inside. (1S,2R)-Naphthalene 1,2-oxide + Glutathione <=> (1R)-Glutathionyl-(2R)-hydroxy-1,2-dihydronaphthalene (EC 2.5.1.18), encoded by TGME49_240560.
- (1S,2R)-Naphthalene 1,2-oxide + Glutathione <=> (1S)-Hydroxy-(2S)-glutathionyl-1,2-dihydronaphthalene in the inside. (1S,2R)-Naphthalene 1,2-oxide + Glutathione <=> (1S)-Hydroxy-(2S)-glutathionyl-1,2-dihydronaphthalene (EC 2.5.1.18), encoded by TGME49_240560.
- Oxygen + H+ + 7,12-Dimethylbenz[a]anthracene + NADPH <=> H2O + 7,12-Dimethylbenz[a]anthracene 5,6-oxide + NADP+ in the inside. 7,12-Dimethylbenz[a]anthracene + Oxygen + NADPH + H+ <=> 7,12-Dimethylbenz[a]anthracene 5,6-oxide + H2O + NADP+ (EC 1.14.14.1), encoded by TGME49_315770.
- Oxygen + H+ + NADPH + trans-3,4-Dihydro-3,4-dihydroxy-7,12-dimethylbenz[a]anthracene <=> H2O + NADP+ + (1aalpha,2beta,3alpha,11calpha)-1a,2,3,11c-Tetrahydro-6,11-dimethylbenzo[6,7]phenanthro[3,4-b]oxirene-2,3-diol in the inside. trans-3,4-Dihydro-3,4-dihydroxy-7,12-dimethylbenz[a]anthracene + Oxygen + NADPH + H+ <=> (1aalpha,2beta,3alpha,11calpha)-1a,2,3,11c-Tetrahydro-6,11-dimethylbenzo[6,7]phenanthro[3,4-b]oxirene-2,3-diol + H2O + NADP+ (EC 1.14.14.1), encoded by TGME49_315770.
- 2-Bromoacetaldehyde + Glutathione <=> S-(Formylmethyl)glutathione + Hydrobromic acid in the inside. 2-Bromoacetaldehyde + Glutathione <=> S-(Formylmethyl)glutathione + Hydrobromic acid (EC 2.5.1.18), encoded by TGME49_240560.
- 1,2-Dibromoethane + H+ + Glutathione <=> 2 Hydrobromic acid + Glutathione episulfonium ion in the inside. 1,2-Dibromoethane + Glutathione + H+ <=> Glutathione episulfonium ion + 2 Hydrobromic acid (EC 2.5.1.18), encoded by TGME49_240560.
- Benzo[a]pyrene + Oxygen + H+ + NADPH <=> H2O + NADP+ + Benzo[a]pyrene-4,5-oxide in the inside. Benzo[a]pyrene + NADPH + Oxygen + H+ <=> Benzo[a]pyrene-4,5-oxide + NADP+ + H2O (EC 1.14.14.1), encoded by TGME49_315770.
- Benzo[a]pyrene-4,5-oxide + Glutathione <=> 4,5-Dihydro-4-hydroxy-5-S-glutathionyl-benzo[a]pyrene in the inside. Benzo[a]pyrene-4,5-oxide + Glutathione <=> 4,5-Dihydro-4-hydroxy-5-S-glutathionyl-benzo[a]pyrene (EC 2.5.1.18), encoded by TGME49_240560.
- Oxygen + H+ + Aflatoxin B1 + NADPH <=> H2O + NADP+ + Aflatoxin Q1 in the inside. Aflatoxin B1 + Oxygen + NADPH + H+ <=> Aflatoxin Q1 + H2O + NADP+ (EC 1.14.14.1), encoded by TGME49_315770.
- Benzo[a]pyrene-7,8-diol + Glutathione <=> H2O + 7,8-Dihydro-7-hydroxy-8-S-glutathionyl-benzo[a]pyrene in the inside. Benzo[a]pyrene-7,8-diol + Glutathione <=> 7,8-Dihydro-7-hydroxy-8-S-glutathionyl-benzo[a]pyrene + H2O (EC 2.5.1.18), encoded by TGME49_240560.
- Oxygen + H+ + NADPH + Trichloroethene <=> H2O + NADP+ + Chloral in the inside. Trichloroethene + NADPH + Oxygen + H+ <=> Chloral + NADP+ + H2O (EC 1.14.14.1), encoded by TGME49_315770.
- Oxygen + H+ + 7,12-Dimethylbenz[a]anthracene + NADPH <=> H2O + 1a,11b-Dihydro-4,9-dimethylbenz[a]anthra[3,4-b]oxirene + NADP+ in the inside. 7,12-Dimethylbenz[a]anthracene + Oxygen + NADPH + H+ <=> 1a,11b-Dihydro-4,9-dimethylbenz[a]anthra[3,4-b]oxirene + H2O + NADP+ (EC 1.14.14.1), encoded by TGME49_315770.
- Oxygen + H+ + NADPH + Trichloroethene <=> H2O + NADP+ + TCE epoxide in the inside. Trichloroethene + NADPH + Oxygen + H+ <=> TCE epoxide + NADP+ + H2O (EC 1.14.13.25, 1.14.14.1), encoded by TGME49_315770.

Genes: TGME49_240560, TGME49_315770, TGME49_311780, TGME49_306450, TGME49_290890

Subsystem: Metabolism of xenobiotics by cytochrome P450